AGORA2 Clostridium botulinum A2 str Kyoto: Beta-alanine metabolism
Organism: Clostridium botulinum A2 str Kyoto
9 reactions and 14 genes.

- Alanopine + H2O + NAD+ <=> L-alanine + H+ + NADH + Pyruvate in the cytosol. 2,2-iminodipropanoate:NAD+ oxidoreductase (L-alanine-forming), encoded by WP_012705199.1.
- 2,3-diaminopropionate + H2O <=> 2 Ammonium + Pyruvate in the cytosol. 2,3-diaminopropanoate ammonia-lyase, encoded by WP_003357544.1.
- beta-Alanopine + H2O + NAD+ <=> beta-alanine + H+ + NADH + Pyruvate in the cytosol. N-(D-1-carboxyethyl)-beta-alanine:NAD+ oxidoreductase(beta-alanine-forming), encoded by CLM_RS01435 or WP_003359457.1.
- H2O + N-Acetyl-beta-alanine <=> Acetate + beta-alanine in the cytosol. N-Acetyl-beta-alanine amidohydrolase, encoded by WP_012705046.1 or CLM_RS15105.
- 4-Aminobutanal + H2O + NAD+ => 4-Aminobutanoate + 2 H+ + NADH in the cytosol. Aminobutyraldehyde Dehydrogenase (EC 1.2.1.-, 1.2.1.19, 1.2.1.3), encoded by (CLM_RS05920 or WP_012705548.1) or (CLM_RS16845 or WP_003357473.1).
- 4-Aminobutanal + H2O + NADP+ <=> 4-Aminobutanoate + 2 H+ + NADPH in the cytosol. 4-Aminobutyraldehyde:nad[c]+ oxidoreductase (EC 1.2.1.3), encoded by WP_012705548.1 or CLM_RS05920.
- L-aspartate + H+ => beta-alanine + CO2 in the cytosol. Aspartate 1-Decarboxylase (EC 4.1.1.11, 4.1.1.15), encoded by 536232.3.311.peg or 536232.3.436.peg.
- beta-Alanyl-CoA <=> H+ + Ammonium + acryloyl-CoA(4-) in the cytosol. beta-Alanyl-CoA cmmonia-lyase, encoded by WP_012703877.1 or CLM_RS14305.
- beta-Aminopropion aldehyde + H2O + NAD+ => beta-alanine + 2 H+ + NADH in the cytosol. Beta-Aminopropion Aldehyde:NAD+ Oxidoreductase, encoded by CLM_RS05920 or WP_012705548.1.

Genes: WP_012705199.1, WP_003357544.1, CLM_RS05920, WP_012705548.1, CLM_RS16845, WP_003357473.1, 536232.3.311.peg, 536232.3.436.peg, WP_012703877.1, CLM_RS14305, CLM_RS01435, WP_003359457.1, WP_012705046.1, CLM_RS15105